pyruvate fermentation to acetate II in an organism or community that the file does not name
Subsystem of CH (cumbof/muODE), a genome-scale metabolic model of an organism or community that the file does not name. It holds 4 reactions and 3 genes.

reaction | equation | compartment | EC | gene rule | PMID
rxn00154_c0: pyruvate:NAD+ 2-oxidoreductase (CoA-acetylating) | Pyruvate + NAD + CoA => CO2 + NADH + Acetyl-CoA | cytosol | 1.2.1.104 | - | -
rxn00173_c0: acetyl-CoA:phosphate acetyltransferase | Phosphate + Acetyl-CoA <=> CoA + Acetylphosphate | cytosol | 2.3.1.8 | CP036523_1_1982 or CP036523_1_239 | -
rxn00225_c0: ATP:acetate phosphotransferase | ATP + Acetate <=> ADP + Acetylphosphate | cytosol | 2.7.2.1 | CP036523_1_813 | -
rxn00985_c0: ATP:propanoate phosphotransferase | ATP + Propionate <=> ADP + Propionyl phosphate | cytosol | 2.7.2.15, 2.7.2.1 | CP036523_1_813 | -

Genes: CP036523_1_1982, CP036523_1_239, CP036523_1_813